Arginine and proline metabolism in Streptococcus pneumoniae GA47794
Subsystem of AGORA2 Streptococcus pneumoniae GA47794, a genome-scale metabolic model of Streptococcus pneumoniae GA47794, version 2.01. It holds 14 reactions and 10 genes.

- 5-Deoxyadenosine + H2O → 5-deoxyribose + Adenine in the cytosol. 5-deoxyadenosine nuclosidase, no gene assigned.
- S-Adenosyl-L-methionine + H+ → S-Adenosylmethioninamine + CO2 in the cytosol. Adenosylmethionine Decarboxylase (EC 4.1.1.50), no gene assigned. Rhea 15984; KEGG R00178; MetaNetX MNXR95455.
- L-arginine + H2O → L-citrulline + Ammonium in the cytosol. Arginine deiminase (EC 3.5.3.6), encoded by CN84_RS13155. MetaNetX MNXR81722.
- L-arginine + H+ → agmatinium(2+) + CO2 in the cytosol. arginine decarboxylase (EC 4.1.1.19), encoded by CN84_RS07065. MetaNetX MNXR778.
- agmatinium(2+) + H2O → N-Carbamoylputrescine + Ammonium in the cytosol. Agmantine deiminase (EC 3.5.3.12), encoded by CN84_RS07095. MetaNetX MNXR81576.
- ATP + CO2 + Ammonium ⇌ ADP + Carbamoyl phosphate + 2 H+ in the cytosol. Carbamate kinase (EC 2.7.2.2), encoded by CN84_RS13165. MetaNetX MNXR81878.
- 2-Oxoglutarate + erythro-4-hydroxy-L-glutamate(1-) → 4-hydroxy-2-oxoglutarate(2-) + L-glutamate in the cytosol. L-Erythro-4-Hydroxyglutamate:2-Oxoglutarate Aminotransferase (EC 2.6.1.1), encoded by CN84_RS10050. MetaNetX MNXR33771.
- 4-hydroxy-2-oxoglutarate(2-) ⇌ glyoxylate + Pyruvate in the cytosol. 2-dehydro-3-deoxy-phosphogluconate aldolase (EC 4.1.2.14), encoded by CN84_RS04365 and CN84_RS04365. MetaNetX MNXR1487.
- ATP + L-glutamate → ADP + L-Glutamate 5-phosphate in the cytosol. glutamate 5-kinase (EC 2.7.2.11), encoded by 760848.3.834.peg. MetaNetX MNXR32778.
- L-Glutamate 5-phosphate + H+ + NADPH ⇌ L-Glutamate 5-semialdehyde + NADP+ + phosphate in the cytosol. Glutamate-5-semialdehyde dehydrogenase, reversible (EC 1.2.1.41), encoded by 760848.3.835.peg. MetaNetX MNXR2454.
- 5-Methylthioadenosine + H2O → 5-Methylthio-D-ribose + Adenine in the cytosol. methylthioadenosine nucleosidase (EC 3.2.2.16), encoded by CN84_RS07415 and CN84_RS07415. MetaNetX MNXR3638.
- 2-Oxoglutarate + Ornithine → L-Glutamate 5-semialdehyde + L-glutamate in the cytosol. ornithine transaminase (EC 2.6.1.13), no gene assigned. MetaNetX MNXR32050.
- NADP+ + L-proline ⇌ 1-Pyrroline-5-carboxylate + 2 H+ + NADPH in the cytosol. L-ProlineNADP+ 5-oxidoreductase (EC 1.5.1.2), encoded by CN84_RS07155. MetaNetX MNXR7299.
- NAD+ + L-proline → 1-Pyrroline-5-carboxylate + 2 H+ + NADH in the cytosol. L-ProlineNAD+ 5-Oxidoreductase (EC 1.5.1.2, 1.5.99.8), encoded by CN84_RS07155. Rhea 14108; KEGG R01248; MetaNetX MNXR102303.